Peptidoglycan biosynthesis - Dysgonomonas sp. HDW5B
KEGG pathway dyh00550
Organism: Dysgonomonas sp. HDW5B (Prokaryotes > Bacteria > Bacteroidota > Dysgonomonas)
Derived from the reference map by orthology, which does not show that the pathway is active here.
Class: Metabolism > Glycan biosynthesis and metabolism

Peptidoglycan is a macromolecule made of long aminosugar strands cross-linked by short peptides. It forms the cell wall in bacteria surrounding the cytoplasmic membrane. The glycan strands are typically comprised of repeating N-acetylglucosamine (GlcNAc) and N-acetylmuramic acid (MurNAc) disaccharides. Each MurNAc is linked to a peptide of three to five amino acid residues. Disaccharide subunits are first assembled on the cytoplasmic side of the bacterial membrane on a polyisoprenoid anchor (lipid I and II). Polymerization of disaccharide subunits by transglycosylases and cross-linking of glycan strands by transpeptidases occur on the other side of the membrane. Bacterial cell wall biosynthesis inhibitors form a major class of antibiotics.

[Reactions]
- UDP-N-acetyl-alpha-D-glucosamine => UDP-N-acetyl-3-(1-carboxyvinyl)-D-glucosamine. Phosphoenolpyruvate + UDP-N-acetyl-alpha-D-glucosamine <=> UDP-N-acetyl-3-(1-carboxyvinyl)-D-glucosamine + Orthophosphate (R00660, EC 2.5.1.7). Catalysed by UDP-N-acetylglucosamine 1-carboxyvinyltransferase: murA (G7051_16715).
- UDP-N-acetyl-3-(1-carboxyvinyl)-D-glucosamine => UDP-N-acetylmuramate. UDP-N-acetylmuramate + NAD+ <=> UDP-N-acetyl-3-(1-carboxyvinyl)-D-glucosamine + NADH + H+ (R03191, EC 1.3.1.98). Catalysed by UDP-N-acetylmuramate dehydrogenase: murB (G7051_16710).
- UDP-N-acetylmuramate => UDP-N-acetylmuramoyl-L-alanine. ATP + UDP-N-acetylmuramate + L-Alanine <=> ADP + Orthophosphate + UDP-N-acetylmuramoyl-L-alanine (R03193, EC 6.3.2.8). Catalysed by UDP-N-acetylmuramate--alanine ligase: G7051_04010.
- UDP-N-acetylmuramoyl-L-alanine => UDP-N-acetylmuramoyl-L-alanyl-D-glutamate. ATP + UDP-N-acetylmuramoyl-L-alanine + D-Glutamate <=> ADP + Orthophosphate + UDP-N-acetylmuramoyl-L-alanyl-D-glutamate (R02783, EC 6.3.2.9). Catalysed by UDP-N-acetylmuramoylalanine--D-glutamate ligase: murD (G7051_04025).
- UDP-N-acetylmuramoyl-L-alanyl-gamma-D-glutamyl-L-lysine + D-Alanyl-D-alanine => UDPMurNAc(oyl-L-Ala-D-gamma-Glu-L-Lys-D-Ala-D-Ala). ATP + UDP-N-acetylmuramoyl-L-alanyl-gamma-D-glutamyl-L-lysine + D-Alanyl-D-alanine <=> ADP + Orthophosphate + UDPMurNAc(oyl-L-Ala-D-gamma-Glu-L-Lys-D-Ala-D-Ala) (R04573, EC 6.3.2.10). Catalysed by Alr-MurF fusion protein: G7051_07655; UDP-N-acetylmuramoyl-tripeptide--D-alanyl-D-alanine ligase: G7051_08505.
- UDPMurNAc(oyl-L-Ala-D-gamma-Glu-L-Lys-D-Ala-D-Ala) + di-trans,poly-cis-Undecaprenyl phosphate => MurAc(oyl-L-Ala-D-gamma-Glu-L-Lys-D-Ala-D-Ala)-diphospho-undecaprenol. UDPMurNAc(oyl-L-Ala-D-gamma-Glu-L-Lys-D-Ala-D-Ala) + di-trans,poly-cis-Undecaprenyl phosphate <=> UMP + MurAc(oyl-L-Ala-D-gamma-Glu-L-Lys-D-Ala-D-Ala)-diphospho-undecaprenol (R05629, EC 2.7.8.13). Catalysed by phospho-N-acetylmuramoyl-pentapeptide-transferase: G7051_04030.
- MurAc(oyl-L-Ala-D-gamma-Glu-L-Lys-D-Ala-D-Ala)-diphospho-undecaprenol => Undecaprenyl-diphospho-N-acetylmuramoyl-(N-acetylglucosamine)-L-alanyl-gamma-D-glutamyl-L-lysyl-D-alanyl-D-alanine. MurAc(oyl-L-Ala-D-gamma-Glu-L-Lys-D-Ala-D-Ala)-diphospho-undecaprenol + UDP-N-acetyl-alpha-D-glucosamine <=> Undecaprenyl-diphospho-N-acetylmuramoyl-(N-acetylglucosamine)-L-alanyl-gamma-D-glutamyl-L-lysyl-D-alanyl-D-alanine + UDP (R05662, EC 2.4.1.227). Catalysed by UDP-N-acetylglucosamine--N-acetylmuramyl-(pentapeptide) pyrophosphoryl-undecaprenol N-acetylglucosamine transferase: murG (G7051_04015).
- UDP-N-acetylmuramoyl-L-alanyl-D-glutamate => UDP-N-acetylmuramoyl-L-alanyl-gamma-D-glutamyl-meso-2,6-diaminopimelate. ATP + UDP-N-acetylmuramoyl-L-alanyl-D-glutamate + meso-2,6-Diaminoheptanedioate <=> ADP + Orthophosphate + UDP-N-acetylmuramoyl-L-alanyl-gamma-D-glutamyl-meso-2,6-diaminopimelate (R02788, EC 6.3.2.13). Catalysed by UDP-N-acetylmuramoyl-L-alanyl-D-glutamate--2,6-diaminopimelate ligase: G7051_04035.
- UDP-N-acetylmuramoyl-L-alanyl-gamma-D-glutamyl-meso-2,6-diaminopimelate + D-Alanyl-D-alanine => UDP-N-acetylmuramoyl-L-alanyl-D-glutamyl-6-carboxy-L-lysyl-D-alanyl-D-alanine. ATP + UDP-N-acetylmuramoyl-L-alanyl-gamma-D-glutamyl-meso-2,6-diaminopimelate + D-Alanyl-D-alanine <=> ADP + Orthophosphate + UDP-N-acetylmuramoyl-L-alanyl-D-glutamyl-6-carboxy-L-lysyl-D-alanyl-D-alanine (R04617, EC 6.3.2.10). Catalysed by Alr-MurF fusion protein: G7051_07655; UDP-N-acetylmuramoyl-tripeptide--D-alanyl-D-alanine ligase: G7051_08505.
- UDP-N-acetylmuramoyl-L-alanyl-D-glutamyl-6-carboxy-L-lysyl-D-alanyl-D-alanine + di-trans,poly-cis-Undecaprenyl phosphate => Undecaprenyl-diphospho-N-acetylmuramoyl-L-alanyl-D-glutamyl-meso-2,6-diaminopimeloyl-D-alanyl-D-alanine. UDP-N-acetylmuramoyl-L-alanyl-D-glutamyl-6-carboxy-L-lysyl-D-alanyl-D-alanine + di-trans,poly-cis-Undecaprenyl phosphate <=> UMP + Undecaprenyl-diphospho-N-acetylmuramoyl-L-alanyl-D-glutamyl-meso-2,6-diaminopimeloyl-D-alanyl-D-alanine (R05630, EC 2.7.8.13). Catalysed by phospho-N-acetylmuramoyl-pentapeptide-transferase: G7051_04030.
- Undecaprenyl-diphospho-N-acetylmuramoyl-L-alanyl-D-glutamyl-meso-2,6-diaminopimeloyl-D-alanyl-D-alanine => Undecaprenyl-diphospho-N-acetylmuramoyl-(N-acetylglucosamine)-L-alanyl-D-glutamyl-meso-2,6-diaminopimeloyl-D-alanyl-D-alanine. Undecaprenyl-diphospho-N-acetylmuramoyl-L-alanyl-D-glutamyl-meso-2,6-diaminopimeloyl-D-alanyl-D-alanine + UDP-N-acetyl-alpha-D-glucosamine <=> Undecaprenyl-diphospho-N-acetylmuramoyl-(N-acetylglucosamine)-L-alanyl-D-glutamyl-meso-2,6-diaminopimeloyl-D-alanyl-D-alanine + UDP (R05032, EC 2.4.1.227). Catalysed by UDP-N-acetylglucosamine--N-acetylmuramyl-(pentapeptide) pyrophosphoryl-undecaprenol N-acetylglucosamine transferase: murG.
- UDP-N-acetyl-3-(1-carboxyvinyl)-D-glucosamine => UDP-N-acetylmuramate. UDP-N-acetylmuramate + NADP+ <=> UDP-N-acetyl-3-(1-carboxyvinyl)-D-glucosamine + NADPH + H+ (R03192, EC 1.3.1.98). Catalysed by UDP-N-acetylmuramate dehydrogenase: murB.
- D-Alanine <=> D-Alanyl-D-alanine. ATP + 2 D-Alanine <=> ADP + Orthophosphate + D-Alanyl-D-alanine (R01150, EC 6.3.2.4). Catalysed by D-alanine-D-alanine ligase: G7051_09870.
- di-trans,poly-cis-Undecaprenol => di-trans,poly-cis-Undecaprenyl phosphate. ATP + di-trans,poly-cis-Undecaprenol <=> ADP + di-trans,poly-cis-Undecaprenyl phosphate (R05626, EC 2.7.1.66). Catalysed by undecaprenol kinase: G7051_08590.
- trans,trans-Farnesyl diphosphate => di-trans,poly-cis-Undecaprenyl diphosphate. trans,trans-Farnesyl diphosphate + 8 Isopentenyl diphosphate <=> di-trans,poly-cis-Undecaprenyl diphosphate + 8 Diphosphate (R06447, EC 2.5.1.31). Catalysed by undecaprenyl diphosphate synthase: G7051_06800.
- di-trans,poly-cis-Undecaprenyl diphosphate => di-trans,poly-cis-Undecaprenyl phosphate. di-trans,poly-cis-Undecaprenyl diphosphate + H2O <=> di-trans,poly-cis-Undecaprenyl phosphate + Orthophosphate (R05627, EC 3.6.1.27). Catalysed by undecaprenyl-diphosphatase: G7051_09440; undecaprenyl-diphosphatase: G7051_12275, G7051_02560.

[Other genes on the map]
- mtgA (G7051_04605): monofunctional biosynthetic peptidoglycan transglycosylase [K03814; EC 2.4.99.28]
- G7051_10490: penicillin-binding protein [K05366; EC 2.4.99.28, 3.4.16.4]
- G7051_04560: penicillin-binding protein [K05366; EC 2.4.99.28, 3.4.16.4]
- pbpC (G7051_04185): penicillin-binding protein 1C [K05367; EC 2.4.99.28]
- mrdA (G7051_16075): penicillin-binding protein 2 [K05515; EC 3.4.16.4]
- G7051_04040: transpeptidase family protein [K03587; EC 3.4.16.4]
- dacB (G7051_06285): D-alanyl-D-alanine carboxypeptidase/D-alanyl-D-alanine-endopeptidase [K07259; EC 3.4.16.4, 3.4.21.-]

[Compounds on the reference map, across all species]
UDP-N-acetyl-alpha-D-glucosamine; D-Alanine; trans,trans-Farnesyl diphosphate; UDP-N-acetylmuramoyl-L-alanyl-D-glutamate; D-Alanyl-D-alanine; UDP-N-acetylmuramate; UDP-N-acetylmuramoyl-L-alanine; di-trans,poly-cis-Undecaprenyl diphosphate; UDP-N-acetyl-3-(1-carboxyvinyl)-D-glucosamine; UDPMurNAc(oyl-L-Ala-D-gamma-Glu-L-Lys-D-Ala-D-Ala); MurAc(oyl-L-Ala-D-gamma-Glu-L-Lys-D-Ala-D-Ala)-diphospho-undecaprenol; UDP-N-acetylmuramoyl-L-alanyl-gamma-D-glutamyl-meso-2,6-diaminopimelate; UDP-N-acetylmuramoyl-L-alanyl-D-glutamyl-6-carboxy-L-lysyl-D-alanyl-D-alanine; UDP-N-acetylmuramoyl-L-alanyl-gamma-D-glutamyl-L-lysine; Undecaprenyl-diphospho-N-acetylmuramoyl-(N-acetylglucosamine)-L-alanyl-gamma-D-glutamyl-L-lysyl-D-alanyl-D-alanine; Undecaprenyl-diphospho-N-acetylmuramoyl-(N-acetylglucosamine)-L-alanyl-D-isoglutaminyl-L-lysyl-D-alanyl-D-alanine; Undecaprenyl-diphospho-N-acetylmuramoyl-(N-acetylglucosamine)-L-alanyl-D-isoglutaminyl-L-lysyl-(glycyl)5-D-alanyl-D-alanine; Crosslinked peptidoglycan; Undecaprenyl-diphospho-N-acetylmuramoyl-L-alanyl-D-glutamyl-meso-2,6-diaminopimeloyl-D-alanyl-D-alanine; Undecaprenyl-diphospho-N-acetylmuramoyl-(N-acetylglucosamine)-L-alanyl-D-glutamyl-meso-2,6-diaminopimeloyl-D-alanyl-D-alanine; Undecaprenyl-diphospho-N-acetylmuramoyl-(N-acetylglucosamine)-L-alanyl-D-isoglutaminyl-L-lysyl-(glycyl)-D-alanyl-D-alanine; Undecaprenyl-diphospho-N-acetylmuramoyl-(N-acetylglucosamine)-L-alanyl-D-isoglutaminyl-L-lysyl-(glycyl)3-D-alanyl-D-alanine; Undecaprenyl-diphospho-N-acetylmuramoyl-(N-acetylglucosamine)-L-alanyl-gamma-D-glutamyl-L-lysyl-(L-alanyl-L-alanyl)-D-alanyl-D-alanine; Undecaprenyl-diphospho-N-acetylmuramoyl-(N-acetylglucosamine)-L-alanyl-gamma-D-glutamyl-L-lysyl-(L-alanyl)-D-alanyl-D-alanine; di-trans,poly-cis-Undecaprenyl phosphate; di-trans,poly-cis-Undecaprenol; UDP-N-acetyl-alpha-D-muramoyl-L-alanyl-L-glutamate

[Related pathways]
- D-Amino acid metabolism; Amino sugar and nucleotide sugar metabolism; Terpenoid backbone biosynthesis
